Parabacteroides_sp__ASF519_SEED_model (gregmedlock/bagm): Cysteine and methionine metabolism
Organism: Parabacteroides sp. ASF519
12 reactions and 15 genes.
The model file names no subsystems; reactions are grouped by the subsystem or pathway that their identifiers have in BiGG, VMH, KEGG or MetaCyc, so a group may be only a fragment of its pathway.

1. acetyl CoA L serine O acetyltransferase, EC 2.3.1.30
   Acetyl-CoA + L-Serine -> CoA + O-Acetyl-L-serine  (cytosol_0)
   Genes: fig|1235803.3.peg.1793 or fig|1235803.3.peg.4688 or fig|1235803.3.peg.357

2. O3 acetyl L serine hydrogen sulfide 2 amino 2 carboxyethyltransferase, EC 2.5.1.47, 2.5.1.65
   H2S + O-Acetyl-L-serine -> Acetate + L-Cysteine  (cytosol_0)
   Genes: fig|1235803.3.peg.4134

3. L Cysteine hydrogen sulfide lyase deaminating pyruvate forming, EC 4.1.99.1, 4.4.1.1, 4.4.1.28
   H2O + L-Cysteine -> NH3 + Pyruvate + H+ + H2S  (cytosol_0)
   Genes: fig|1235803.3.peg.2247 or fig|1235803.3.peg.3281

4. 3-Mercaptopyruvate:cyanide sulfurtransferase, EC 2.8.1.2
   Sulfite + Mercaptopyruvate <-> Pyruvate + H2S2O3  (cytosol_0)
   Genes: fig|1235803.3.peg.3664

5. 3-sulfolactate bisulfite-lyase, EC 4.4.1.24
   3-Sulfolactate <-> Pyruvate + Sulfite  (cytosol_0)
   Genes: fig|1235803.3.peg.3101

6. O acetyl L homoserine acetate lyase L homocysteine forming
   H2S2O3 + O-Acetyl-L-homoserine + trdrd -> Acetate + H+ + Sulfite + Homocysteine + trdox  (cytosol_0)
   Genes: fig|1235803.3.peg.4127 or fig|1235803.3.peg.5401 or fig|1235803.3.peg.3086

7. 5-Methyltetrahydrofolate:L-homocysteine S-methyltransferase, EC 2.1.1.13
   Homocysteine + 5-Methyltetrahydrofolate <-> L-Methionine + Tetrahydrofolate  (cytosol_0)
   Genes: fig|1235803.3.peg.3556

8. ATP L methionine S adenosyltransferase, EC 2.5.1.6
   H2O + ATP + L-Methionine -> Phosphate + PPi + S-Adenosyl-L-methionine + H+  (cytosol_0)
   Genes: fig|1235803.3.peg.1125

9. S-Adenosyl-L-homocysteine hydrolase, EC 3.3.1.1
   H2O + S-Adenosyl-homocysteine <-> Homocysteine + Adenosine  (cytosol_0)
   Genes: fig|1235803.3.peg.2217

10. O4 succinyl L homoserine hydrogen sulfide S 3 amino 3 carboxypropyltransferase, EC 2.5.1.-, 2.5.1.48
   H2S + O-Succinyl-L-homoserine -> Succinate + Homocysteine  (cytosol_0)
   Genes: fig|1235803.3.peg.3086 or fig|1235803.3.peg.5401 or fig|1235803.3.peg.4127

11. O acetyl L homoserine hydrogen sulfide S 3 amino 3 carboxypropyltransferase, EC 2.5.1.49, 4.2.99.10
   H2S + O-Acetyl-L-homoserine -> Acetate + Homocysteine  (cytosol_0)
   Genes: fig|1235803.3.peg.4127 or fig|1235803.3.peg.5401 or fig|1235803.3.peg.3086

12. Succinyl-CoA:L-homoserine O-succinyltransferase, EC 2.3.1.46
   Succinyl-CoA + L-Homoserine -> CoA + O-Succinyl-L-homoserine  (cytosol_0)
   Genes: fig|1235803.3.peg.518

Genes: fig|1235803.3.peg.1793, fig|1235803.3.peg.4688, fig|1235803.3.peg.357, fig|1235803.3.peg.4134, fig|1235803.3.peg.3086, fig|1235803.3.peg.5401, fig|1235803.3.peg.4127, fig|1235803.3.peg.2247, fig|1235803.3.peg.3281, fig|1235803.3.peg.1125, fig|1235803.3.peg.3664, fig|1235803.3.peg.3101, fig|1235803.3.peg.3556, fig|1235803.3.peg.2217, fig|1235803.3.peg.518